# Triacylglycerol Degradation TG(20:1(11Z)/18:3(6Z,9Z,12Z)/20:1(11Z)) (SMP0013685, PW014549)

Organism: Arabidopsis thaliana
Category: Metabolite Pathway / Metabolic

## Description
In higher plants, the primary seed storage reserve is triacylglycerol rather than carbohydrates. Thus, triacylglycerol degradation is an important pathway from which plants obtain energy for growth. First, triacylglycerol lipase, an enzyme localized to the oil body (storage vacuole) membrane, catalyzes the conversion of a triglyceride into a 1,2-diglyceride. Second, the predicted enzyme diglyceride lipase (coloured orange in the image) is theorized to catalyze the conversion of a 1,2-diglyceride iinto a 2-acylglycerol. Third, a 2-acylglycerol is spontaneously converted into a 1-monoglyceride. Fourth, acylhydrolase catalyzes the conversion of a 1-monoglyceride into glycerol. Fifth, glycerol kinase catalyzes the conversion of glycerol into glycerol 3-phosphate. Sixth, glycerol-3-phosphate dehydrogenase (coloured dark green in the image), localized to the mitochondrial inner membrane, catalyzes the conversion of glycerol 3-phosphate into glycerone phosphate.

## Proteins
glycerol kinase (NHO1, Q9M8L4); acylhydrolase (DSEL, O49523); glycerol 3-phosphate transporter (?, Z0Z000); glycerol-3-phosphate dehydrogenase (SDP6, Q9SS48); diglyceride lipase (?, Z0Z000); triacylglycerol lipase (SDP1, Q9LZA6)

## Metabolites
11Z-Eicosenoic acid; Adenosine diphosphate; Adenosine triphosphate; DG(20:1(11Z)/18:3(6Z,9Z,12Z)/0:0); Gamma-Linolenic acid; Glycerol; Glycerol 3-phosphate; Glycerone phosphate; Hydrogen Ion; MG(0:0/18:3(6Z,9Z,12Z)/0:0); MG(18:3(6Z,9Z,12Z)/0:0/0:0); TG(20:1(11Z)/18:3(6Z,9Z,12Z)/20:1(11Z)); Water; an electron-transfer quinone; electron-transfer quinol

## Steps
1. Water + TG(20:1(11Z)/18:3(6Z,9Z,12Z)/20:1(11Z)) => DG(20:1(11Z)/18:3(6Z,9Z,12Z)/0:0) + Hydrogen Ion + 11Z-Eicosenoic acid; catalyst: triacylglycerol lipase (SDP1); EC 3.1.1.3
2. DG(20:1(11Z)/18:3(6Z,9Z,12Z)/0:0) + Water => MG(0:0/18:3(6Z,9Z,12Z)/0:0) + Hydrogen Ion + 11Z-Eicosenoic acid; catalyst: diglyceride lipase (?); EC 3.1.1.34/3.1.1.79
3. MG(0:0/18:3(6Z,9Z,12Z)/0:0) => MG(18:3(6Z,9Z,12Z)/0:0/0:0); spontaneous
4. Water + MG(18:3(6Z,9Z,12Z)/0:0/0:0) => Glycerol + Gamma-Linolenic acid + Hydrogen Ion; catalyst: acylhydrolase (DSEL); EC 3.1.1.23
5. Glycerol + Adenosine triphosphate <=> Adenosine diphosphate + Hydrogen Ion + Glycerol 3-phosphate; catalyst: glycerol kinase (NHO1); EC 2.7.1.30
6. Transport: Glycerol 3-phosphate [Cytosol] => Glycerol 3-phosphate [Mitochondrial Inner Membrane]; transporter: glycerol 3-phosphate transporter (?)
7. Glycerol 3-phosphate + an electron-transfer quinone => Glycerone phosphate + electron-transfer quinol; catalyst: glycerol-3-phosphate dehydrogenase (SDP6); EC 1.1.5.3

## Linked pathways
diacylglycerol and triacylglycerol biosynthesis via TG(20:1(11Z)/18:3(6Z,9Z,12Z)/20:1(11Z))

## References
PMID 22303259, PMID 21477884, PMID 14756771, PMID 12586344, PMID 11130712, PMID 27862469, PMID 11130713